One subsystem of Enterobacter-Hormaechei (paromita98/RECONSTRUCTION-OF-GENOME-SCALE-METABOLIC-MODEL), a genome-scale metabolic model of Enterobacter hormaechei: 9 reactions and 5 genes.

1. D-Ribose 1,5-phosphomutase, EC 5.4.2.7, 2.7.5.6
   Ribose 1-phosphate ⇌ ribose-5-phosphate  (cytosol)
   Genes: NZ_CP035385_1_3083795_3082434 or NZ_CP035385_1_3094899_3093532 or NZ_CP035385_1_621219_622439

2. ATP:beta-D-glucose 6-phosphotransferase, EC 2.7.1.1, 2.7.1.2
   beta-D-Glucose + ATP → H+ + ADP + beta-D-Glucose 6-phosphate  (cytosol)
   Genes: NZ_CP035385_1_3350915_3349953

3. alpha-D-glucose 1,6-phosphomutase, EC 5.4.2.2, 2.7.5.1
   Glucose-1-phosphate ⇌ beta-D-Glucose 6-phosphate  (cytosol)
   Genes: NZ_CP035385_1_3083795_3082434 or NZ_CP035385_1_3094899_3093532

4. alpha-D-Hexose 1-phosphate 1,6-phosphomutase, EC 5.4.2.2, 2.7.5.1
   alpha-D-Hexose 1-phosphate ⇌ alpha-D-Hexose 6-phosphate  (cytosol)
   Genes: NZ_CP035385_1_3083795_3082434 or NZ_CP035385_1_3094899_3093532

5. alpha,alpha-trehalose:phosphate alpha-D-glucosyltransferase, EC 2.4.1.231
   Phosphate + TRHL → D-Glucose + Glucose-1-phosphate  (cytosol)
   Genes: NZ_CP035385_1_2578997_2576742

6. ATP:D-glucose 6-phosphotransferase, EC 2.7.1.1, 2.7.1.2
   D-Glucose + ATP → H+ + ADP + D-glucose-6-phosphate  (cytosol)
   Genes: NZ_CP035385_1_3350915_3349953

7. alpha-D-Glucose 1-phosphate 1,6-phosphomutase, EC 5.4.2.2, 2.7.5.1
   Glucose-1-phosphate ⇌ D-glucose-6-phosphate  (cytosol)
   Genes: NZ_CP035385_1_3083795_3082434 or NZ_CP035385_1_3094899_3093532

8. D-Ribose 1,5-phosphomutase, EC 5.4.2.7, 2.7.5.6
   Ribose 1-phosphate ⇌ alpha-D-Ribose 5-phosphate  (cytosol)
   Genes: NZ_CP035385_1_3083795_3082434 or NZ_CP035385_1_3094899_3093532 or NZ_CP035385_1_621219_622439

9. ATP:alpha-D-glucose 6-phosphotransferase, EC 2.7.1.1, 2.7.1.2
   ATP + ALPHA-D-GLUCOSE → H+ + ADP + 6-O-phosphonato-alpha-D-glucopyranose  (cytosol)
   Genes: NZ_CP035385_1_3350915_3349953

Genes: NZ_CP035385_1_3350915_3349953, NZ_CP035385_1_3083795_3082434, NZ_CP035385_1_3094899_3093532, NZ_CP035385_1_621219_622439, NZ_CP035385_1_2578997_2576742

Subsystem: trehalose degradation V